L-ornithine degradation II (Stickland reaction) in an organism or community that the file does not name
Subsystem of GCA_000018045.1 (dienerlab/2026_strain_course), a genome-scale metabolic model of an organism or community that the file does not name. It holds 7 reactions and 12 genes.

1. L-Arginine iminohydrolase, EC 3.5.3.6
   H2O + L-Arginine -> NH3 + Citrulline  (cytosol)
   Genes: CP000822_1_2960
   KEGG R00552; MetaNetX MNXR95941

2. glutamine racemase, EC 5.1.1.10, 5.1.1.1
   L-Glutamine <-> D-Glutamine  (cytosol)
   Genes: CP000822_1_1356 or CP000822_1_2877 or CP000822_1_3213 or CP000822_1_3504 or CP000822_1_3660 or CP000822_1_3774 or CP000822_1_4137 or CP000822_1_728 or CP000822_1_999
   KEGG R00579; MetaNetX MNXR106589

3. serine racemase, EC 5.1.1.10, 5.1.1.1
   L-Serine <-> D-Serine  (cytosol)
   Genes: CP000822_1_1356 or CP000822_1_2877 or CP000822_1_3213 or CP000822_1_3504 or CP000822_1_3660 or CP000822_1_3774 or CP000822_1_4137 or CP000822_1_728 or CP000822_1_999
   KEGG R00589; MetaNetX MNXR104348

4. ornithine racemase, EC 5.1.1.10, 5.1.1.1
   Ornithine <-> D-Ornithine  (cytosol)
   Genes: CP000822_1_1356 or CP000822_1_2877 or CP000822_1_3213 or CP000822_1_3504 or CP000822_1_3660 or CP000822_1_3774 or CP000822_1_4137 or CP000822_1_728 or CP000822_1_999
   KEGG R00672; MetaNetX MNXR106636

5. 2-Amino-3-mercaptopropionic acid racemase, EC 5.1.1.10, 5.1.1.1
   L-Cysteine <-> D-Cysteine  (cytosol)
   Genes: CP000822_1_1356 or CP000822_1_2877 or CP000822_1_3213 or CP000822_1_3504 or CP000822_1_3660 or CP000822_1_3774 or CP000822_1_4137 or CP000822_1_728 or CP000822_1_999
   KEGG R00903; MetaNetX MNXR106740

6. Carbamoyl-phosphate:L-ornithine carbamoyltransferase, EC 2.1.3.3
   Carbamoylphosphate + Ornithine -> Phosphate + H+ + Citrulline  (cytosol)
   Genes: CP000822_1_2958 or CP000822_1_2962
   KEGG R01398; MetaNetX MNXR102137

7. amino-acid racemase, EC 5.1.1.10, 5.1.1.1
   L-Amino acid <-> D-Amino acid  (cytosol)
   Genes: CP000822_1_1356 or CP000822_1_2877 or CP000822_1_3213 or CP000822_1_3504 or CP000822_1_3660 or CP000822_1_3774 or CP000822_1_4137 or CP000822_1_728 or CP000822_1_999
   KEGG R01265; MetaNetX MNXR106895